Path2Models BMID000000142687: Retinol metabolism
Organism: Streptococcus equi subsp. zooepidemicus (strain ATCC 35246 / C74-63)
2 reactions and 1 gene.
The model assigns no subsystems; reactions are grouped by the KEGG pathway of their KEGG reaction, so a group may be only a fragment of its pathway. Arrows are two-way because the pipeline did not curate directions.

- H(+) + NADH(2-) + retinal <=> all-trans-retinol + NAD(+) in the intracellular. retinol:NAD+ oxidoreductase (EC 1.1.1.1, 1.1.1.105), encoded by SeseC_00054.
- H(+) + retinal + NADPH <=> all-trans-retinol + NADP(+) in the intracellular. retinol: NADP+ oxidoreductase (EC 1.1.1.-, 1.1.1.105, 1.1.1.300), encoded by SeseC_00054.